Riboflavin metabolism in an organism or community that the file does not name
Subsystem of SRR9205691.asm1 (Gibbons-Lab/2021_microbiome_course_data), a genome-scale metabolic model of an organism or community that the file does not name. It holds 3 reactions and 4 genes.
The model file names no subsystems; reactions are grouped by the subsystem or pathway that their identifiers have in BiGG, VMH, KEGG or MetaCyc, so a group may be only a fragment of its pathway.

- FMN C17H19N4O9P + H2O -> Phosphate + Riboflavin C17H20N4O6 in the cytosol. Acid phosphatase (FMN) (EC 3.1.3.102, 3.1.3.2), encoded by k141_26_55 or k141_60_63.
- GTP + 3 H2O -> 2 5 Diamino 6 hydroxy 4 5 phosphoribosylamino pyrimidine + Formate + 2 H+ + Diphosphate in the cytosol. GTP cyclohydrolase II, encoded by k141_68_144.
- 2 5 Diamino 6 hydroxy 4 5 phosphoribosylamino pyrimidine + H2O + H+ -> 5-Amino-6-(5'-phosphoribosylamino)uracil + Ammonium in the cytosol. Diaminohydroxyphosphoribosylaminopyrimidine deaminase, encoded by k141_63_35.

Genes: k141_26_55, k141_60_63, k141_63_35, k141_68_144